One subsystem of SRR9219824.asm1 (Gibbons-Lab/2021_microbiome_course_data), a genome-scale metabolic model of an organism or community that the file does not name: 11 reactions and 15 genes.
The model file names no subsystems; reactions are grouped by the subsystem or pathway that their identifiers have in BiGG, VMH, KEGG or MetaCyc, so a group may be only a fragment of its pathway.

1. ATP synthase (four protons for one ATP) (periplasm), EC 3.6.3.14
   ADP [cytosol] + 4 H+ [periplasm] + Phosphate [cytosol] <=> ATP [cytosol] + H2O [cytosol] + 3 H+ [cytosol]
   Genes: k141_32_77 and k141_32_78 and k141_32_79
   MetaNetX MNXR96136

2. Calcium transport via ABC system, EC 3.6.3.8
   ATP [cytosol] + Calcium [extracellular space] + H2O [cytosol] => ADP [cytosol] + Calcium [cytosol] + H+ [cytosol] + Phosphate [cytosol]
   Genes: k141_13_3
   Rhea 18105, 18106; MetaNetX MNXR96434

3. NAD transhydrogenase, EC 1.6.1.1, 1.6.1.2, 1.6.1.3
   Nicotinamide adenine dinucleotide + Nicotinamide adenine dinucleotide phosphate - reduced => Nicotinamide adenine dinucleotide - reduced + Nicotinamide adenine dinucleotide phosphate  (cytosol)
   Genes: k141_20_291 or (k141_20_291 and k141_20_293) or (k141_20_291 and k141_20_292 and k141_20_293)
   Rhea 11692, 11693; KEGG R00112; MetaNetX MNXR101898

4. Polyphosphate kinase
   ATP + Phosphate => ADP + Diphosphate  (cytosol)
   Genes: k141_20_132 or k141_25_55

5. Polyphosphate kinase
   ATP + Diphosphate => ADP + Inorganic triphosphate  (cytosol)
   Genes: k141_20_132 or k141_25_55

6. Succinate dehyrdogenase
   Flavin adenine dinucleotide reduced + Ubiquinone-8 => Flavin adenine dinucleotide oxidized + Ubiquinol-8  (cytosol)
   Genes: k141_20_149 and k141_20_150
   MetaNetX MNXR104630

7. Succinate dehydrogenase (irreversible)
   Ubiquinone-8 + Succinate => Fumarate + Ubiquinol-8  (cytosol)
   Genes: k141_20_150 or (k141_20_149 and k141_20_150)
   Rhea 29187, 29188; MetaNetX MNXR99641

8. NAD(P) transhydrogenase (periplasm), EC 1.6.1.1
   2 H+ [periplasm] + Nicotinamide adenine dinucleotide - reduced [cytosol] + Nicotinamide adenine dinucleotide phosphate [cytosol] => 2 H+ [cytosol] + Nicotinamide adenine dinucleotide [cytosol] + Nicotinamide adenine dinucleotide phosphate - reduced [cytosol]
   Genes: k141_20_291 and k141_20_293
   MetaNetX MNXR104805

9. Thioredoxin reductase (NADPH), EC 1.6.4.5, 1.8.1.9
   H+ + Nicotinamide adenine dinucleotide phosphate - reduced + Oxidized thioredoxin => Nicotinamide adenine dinucleotide phosphate + Reduced thioredoxin  (cytosol)
   Genes: k141_22_41 or k141_28_2 or k141_41_16 or (k141_22_41 and k141_41_16)
   KEGG R02016; MetaNetX MNXR104766

10. NADPH Quinone Reductase (Menaquinone-8)
   H+ + Menaquinone 8 + Nicotinamide adenine dinucleotide phosphate - reduced => Menaquinol 8 + Nicotinamide adenine dinucleotide phosphate  (cytosol)
   Genes: k141_20_322
   Rhea 29115, 29116; MetaNetX MNXR101892

11. Trithionate Reductase
   Menaquinol 8 [cytosol] + Trithionate [periplasm] => 4 H+ [cytosol] + Menaquinone 8 [cytosol] + Sulfite [periplasm] + Thiosulfate [periplasm]
   MetaNetX MNXR104973

Genes: k141_32_77, k141_32_78, k141_32_79, k141_13_3, k141_20_322, k141_20_291, k141_20_293, k141_20_292, k141_20_132, k141_25_55, k141_20_149, k141_20_150, k141_22_41, k141_28_2, k141_41_16

Subsystem: Oxidative Phosphorylation